NAW_salarecon (opencobra/COBRA.tutorials): Taurine and hypotaurine metabolism
Organism: an organism or community that the file does not name
3 reactions and 14 genes.
The model file names no subsystems; reactions are grouped by the subsystem or pathway that their identifiers have in BiGG, VMH, KEGG or MetaCyc, so a group may be only a fragment of its pathway.

reaction | equation | compartment | EC | gene rule | PMID
Cysteine oxidase | O2 + L-Cysteine → 2 H+ + 3-Sulfino-L-alanine | cytosol | 1.13.11.20 | G_100196492 or G_106580183 | -
Cysteinesulfinic acid oxidase | 2 H+ + O2 + 2 3-Sulfino-L-alanine ⇌ 2 L-Cysteate | cytosol | - | - | -
3-Sulfoalanine carboxy-lyase | H+ + L-Cysteate ⇌ CO2 + Taurine | cytosol | 4.1.1.15, 4.1.1.29 | G_100380811 or G_106569246 or G_106569274 or G_106569508 or G_106576775 or G_106581773 or G_106586218 or G_106590230 or G_106594092 or G_106599171 or G_106600054 or G_106605019 | -

Genes: G_100196492, G_106580183, G_100380811, G_106569246, G_106569274, G_106569508, G_106576775, G_106581773, G_106586218, G_106590230, G_106594092, G_106599171, G_106600054, G_106605019